One subsystem of AGORA2 Streptococcus mutans 14D, a genome-scale metabolic model of Streptococcus mutans 14D, version 2.01: 7 reactions and 10 genes.

- Citrate <-> cis-Aconitate + H2O in the cytosol. aconitase (half-reaction A, Citrate hydro-lyase) (EC 4.2.1.3), encoded by unknown gene and (WP_002303151.1 or SMU92_RS06745). MetaNetX MNXR443.
- cis-Aconitate + H2O <-> Isocitrate in the cytosol. aconitase (half-reaction B, Isocitrate hydro-lyase) (EC 4.2.1.3), encoded by (WP_002303151.1 or SMU92_RS06745) and unknown gene. MetaNetX MNXR30609.
- Isocitrate + NADP+ -> 2-Oxoglutarate + CO2 + NADPH in the cytosol. Isocitrate Dehydrogenase (NADP) (EC 1.1.1.42), encoded by 857113.3.567_7.peg.
- Citrate -> Acetate + Oxaloacetate in the cytosol. Citrate Lyase (EC 4.1.3.6), encoded by SMU92_RS09450 or SMU92_RS09455 or SMU92_RS09445. Rhea 10763; KEGG R00362; MetaNetX MNXR96731.
- ITP(3-) + Oxaloacetate -> CO2 + IDP(3-) + Phosphoenolpyruvate in the cytosol. ITP oxaloacetate carboxy lyase adding ITP phosphoenolpyruvate forming, irreversible, encoded by SMU92_RS08815 or coaC [WP_002262265.1].
- Citrate + CoA + H+ <-> Acetyl-CoA + H2O + Oxaloacetate in the cytosol. Oxaloacetate synthase, reversible (EC 2.3.3.1, 2.3.3.3, 4.1.3.7), encoded by 857113.3.566.peg. MetaNetX MNXR1298.
- ATP + Oxaloacetate -> ADP + CO2 + Phosphoenolpyruvate in the cytosol. phosphoenolpyruvate carboxykinase (EC 4.1.1.49), encoded by SMU92_RS01800.

Subsystem: Citric acid cycle